Smeli (uditakankananonononono/mega27-02-virtual-cell): Fatty Acid Metabolism
Organism: Sinorhizobium meliloti 1021
138 reactions and 11 genes.
The model file names no subsystems; reactions are grouped by the subsystem or pathway that their identifiers have in BiGG, VMH, KEGG or MetaCyc, so a group may be only a fragment of its pathway.

1. Acyl CoA dehydrogenase  acyl CoA dehydrogenase  oleicyl CoA   C181d9
   FAD + Octadecenoyl-CoA (n-C18:1CoA) ⇌ FADH2 + Trans cis octadeca 2 9 dienoyl CoA  (cytosol)

2. 3 hydroxyacyl CoA dehydratase  3 hydroxy  9Z  octadecenyl CoA
   S 3 hydroxy 9Z octadecenyl CoA ⇌ H2O + Trans cis octadeca 2 9 dienoyl CoA  (cytosol)
   Genes: SMc01153

3. 3 hydroxyacyl CoA dehydratase  3 hydroxy  11Z  octadecenyl CoA
   3 hydroxy 11Z octadecenyl CoA ⇌ H2O + Trans cis octadeca 2 11 dienoyl CoA  (cytosol)
   Genes: SMc01153

4. Acyl CoA dehydrogenase  vaccenyl CoA
   FAD + Vaccenyl coenzyme A ⇌ FADH2 + Trans cis octadeca 2 11 dienoyl CoA  (cytosol)

5. 3 hydroxyacyl CoA dehydratase  3 hydroxy  9Z  hexadecenyl CoA
   S 3 hydroxy 9Z hexadecenyl CoA ⇌ H2O + (E)-hexadec-2-enoyl-CoA  (cytosol)
   Genes: SMc01153

6. Acyl CoA dehydrogenase  cis hexadec 9 enoyl CoA
   FAD + Hexadecenoyl-CoA (n-C16:1CoA) ⇌ FADH2 + (E)-hexadec-2-enoyl-CoA  (cytosol)

7. 3 hydroxyacyl CoA dehydratase  3 hydroxy  7Z  tetradecenyl CoA
   S 3 hydroxy 7Z tetradecenyl CoA ⇌ H2O + Trans cis tetradeca 2 7 dienoyl CoA  (cytosol)
   Genes: SMc01153

8. Acyl CoA dehydrogenase  cis tetradec 7 enoyl CoA
   FAD + Tetradecenoyl-CoA (n-C14:1CoA) ⇌ FADH2 + Trans cis tetradeca 2 7 dienoyl CoA  (cytosol)

9. 3 hydroxyacyl CoA dehydratase  3 hydroxy  5Z  dodedecenyl CoA
   S 3 hydroxy 5Z dodedecenyl CoA ⇌ Trans cis dodedeca 2 5 dienoyl CoA + H2O  (cytosol)
   Genes: SMc01153

10. Acyl CoA dehydrogenase  cis dodedec 5 enoyl CoA  C121d5
   Cis dodedec 5 enoyl CoA + FAD + H+ ⇌ Trans cis dodedeca 2 5 dienoyl CoA + FADH2  (cytosol)

11. 3 hydroxyacyl CoA dehydratase  3 hydroxy  7Z  hexadecenyl CoA
   S 3 hydroxy 7Z hexadecenyl CoA ⇌ H2O + Trans cis hexadeca 2 7 dienoyl CoA  (cytosol)
   Genes: SMc01153

12. Acyl CoA dehydrogenase  cis hexadec 7 enoyl CoA
   FAD + Cis hexadec 7 enoyl CoA ⇌ FADH2 + Trans cis hexadeca 2 7 dienoyl CoA  (cytosol)

13. 3 hydroxyacyl CoA dehydratase  3 hydroxy  5Z  tetradecenyl CoA
   3-hydroxy-(5Z)-dodecenoyl-CoA ⇌ H2O + Trans cis tetradeca 2 5 dienoyl CoA  (cytosol)
   Genes: SMc01153

14. Acyl CoA dehydrogenase  cis tetradec 5 enoyl CoA
   FAD + Cis tetradec 5 enoyl CoATetradecenoyl CoA n C141d5CoA ⇌ FADH2 + Trans cis tetradeca 2 5 dienoyl CoA  (cytosol)

15. 3 hydroxyacyl CoA dehydratase  3 hydroxy  6Z  octadecenyl CoA
   S 3 hydroxy 6Z octadecenyl CoA ⇌ H2O + Trans cis octadeca 2 6 dienoyl CoA  (cytosol)
   Genes: SMc01153

16. Acyl CoA dehydrogenase  petroselenyl CoA
   FAD + Petroselenic coenzyme A + 2 H+ ⇌ FADH2 + Trans cis octadeca 2 6 dienoyl CoA  (cytosol)

17. 3 hydroxyacyl CoA dehydratase  3 hydroxy  4Z  hexadecenyl CoA
   S 3 hydroxy 4Z hexadecenyl CoA ⇌ H2O + Trans cis hexadeca 2 4 dienoyl CoA  (cytosol)
   Genes: SMc01153

18. Acyl CoA dehydrogenase  cis hexadec 4 enoyl CoA
   FAD + Cis hexadec 4 enoyl CoA + H+ ⇌ FADH2 + Trans cis hexadeca 2 4 dienoyl CoA  (cytosol)

19. 3 hydroxyacyl CoA dehydratase  3 hydroxy  9Z 12Z  octadec dienyl CoA
   S 3 hydroxy 9Z 12Z octadecedienyl CoA ⇌ H2O + Trans cis cis octadeca 2 9 12 trienoyl CoA  (cytosol)
   Genes: SMc01153

20. Acyl CoA dehydrogenase  linoleic coenzyme A
   FAD + Linoleic coenzyme A ⇌ FADH2 + Trans cis cis octadeca 2 9 12 trienoyl CoA + 2 H+  (cytosol)

21. 3 hydroxyacyl CoA dehydratase  3 hydroxy  7Z 10Z  hexadec dienyl CoA
   3-hydroxy-(7Z,10Z)-hexadecadienoyl-CoA ⇌ H2O + Trans cis cis hexadeca 2 7 10 trienoyl CoA  (cytosol)
   Genes: SMc01153

22. Acyl CoA dehydrogenase  cis cis hexadec 7 10 dienoyl CoA
   FAD + Cis cis hexadec 7 10 dienoyl CoA ⇌ FADH2 + Trans cis cis hexadeca 2 7 10 trienoyl CoA  (cytosol)

23. 3 hydroxyacyl CoA dehydratase  3 hydroxy  5Z 8Z  tetradec dienyl CoA
   S 3 hydroxy 5Z 8Z tetradecedienyl CoA ⇌ H2O + Trans cis cis tetradec 2 5 8 trienoyl CoA  (cytosol)
   Genes: SMc01153

24. Acyl CoA dehydrogenase  cis cis tetradec 5 8 dienoyl CoA
   FAD + Cis cis tetradec 5 8 dienoyl CoA ⇌ FADH2 + Trans cis cis tetradec 2 5 8 trienoyl CoA  (cytosol)

25. 3 hydroxyacyl CoA dehydratase  3 hydroxy  6Z  dodedecenyl CoA
   S 3 hydroxy 6Z dodedecenyl CoA ⇌ Trans cis dodedec 2 6 dienoyl CoA + H2O  (cytosol)
   Genes: SMc01153

26. 3 hydroxyacyl CoA dehydratase  3 hydroxy  4Z  decenyl CoA
   3 Hydroxy 4Z decenoyl CoA ⇌ 2 trans 4 cis decadienoyl CoA + H2O  (cytosol)
   Genes: SMc01153

27. 2 4 dienoyl CoA reductase
   2 trans 4 cis decadienoyl CoA + H+ + NADPH → Trans-Dec-2-enoyl-CoA + NADP+  (cytosol)
   Genes: SMa2291

28. Acyl CoA dehydrogenase  4 cis decenoyl CoA
   4 cis decenoyl CoA + FAD + 2 H+ ⇌ 2 trans 4 cis decadienoyl CoA + FADH2  (cytosol)

29. Fatty acid CoA ligase  octadecenoate transport via vectoral Co A coupling
   ATP [cytosol] + CoA [cytosol] + H+ [periplasm] + Vaccenic acid [periplasm] → AMP [cytosol] + H+ [cytosol] + Diphosphate [cytosol] + Vaccenyl coenzyme A [cytosol]
   Genes: SMc00741

30. Palmitoyl Coenzyme A Hydrolase
   H2O + Vaccenyl coenzyme A → CoA + H+ + Vaccenic acid  (cytosol)
   Genes: SMc03805

31. Fatty acid CoA ligase  petroselenic acid transport via vectoral Co A coupling
   ATP [cytosol] + CoA [cytosol] + H+ [periplasm] + Petroselaidic acid [periplasm] → AMP [cytosol] + H+ [cytosol] + Diphosphate [cytosol] + Petroselenic coenzyme A [cytosol]
   Genes: SMc00741

32. Fatty acid CoA ligase  linoleic acid transport via vectoral Co A coupling
   ATP [cytosol] + CoA [cytosol] + H+ [periplasm] + Linoleic acid (all cis C18:2) n-6 [periplasm] → AMP [cytosol] + H+ [cytosol] + Linoleic coenzyme A [cytosol] + Diphosphate [cytosol]
   Genes: SMc00741

33. Linoleoyl-CoA hydrolase (18:2(9Z,12Z)), EC 3.1.2.2
   H2O + Linoleic coenzyme A → CoA + H+ + Linoleic acid (all cis C18:2) n-6  (cytosol)
   Genes: SMc03805
   Rhea 40143, 40144; KEGG R08177; MetaNetX MNXR99136

34. Fatty acid  CoA ligase  nonanoic acid transport via vectoral Co A coupling
   ATP [cytosol] + CoA [cytosol] + H+ [periplasm] + Nonanoate [periplasm] → AMP [cytosol] + H+ [cytosol] + Nonanoyl CoA [cytosol] + Diphosphate [cytosol]
   Genes: SMc00741

35. Acyl CoA dehydrogenase  nonanoyl CoA
   FAD + Nonanoyl CoA ⇌ FADH2 + Nona 2 enoyl CoA + 2 H+  (cytosol)

36. 3 hydroxyacyl CoA dehydratase  3 hydroxynonanoyl CoA
   H2O + Nona 2 enoyl CoA ⇌ 3 Hydroxynonanoyl CoA  (cytosol)
   Genes: SMc01153

37. 3 hydroxyacyl CoA dehydrogenase  3 oxononaryl CoA
   3 Hydroxynonanoyl CoA + NAD+ → 3 Oxononanoyl CoA + H+ + NADH  (cytosol)
   Genes: SMa1452

38. Acetyl CoA C acyltransferase  3 oxononaryl CoA
   3 Oxononanoyl CoA + CoA → Acetyl-CoA + Heptanoyl-COA  (cytosol)
   Genes: SMa1450

39. Fatty acid synthase  n C80   lumped reaction, EC 2.3.1.85
   Acetyl-CoA + 8 H+ + 3 Malonyl CoA + 6 NADPH → 3 CO2 + 4 CoA + 2 H2O + 6 NADP+ + Octanoate (n-C8:0)  (cytosol)
   Genes: SMa0329
   MetaNetX MNXR99416

40. Fatty acid synthase  n C100, EC 2.3.1.85
   3 H+ + Malonyl CoA + 2 NADPH + Octanoate (n-C8:0) → CO2 + CoA + Decanoate (n-C10:0) + H2O + 2 NADP+  (cytosol)
   Genes: SMa0329
   MetaNetX MNXR99382

41. Fatty acid synthase  n C120, EC 2.3.1.85
   Decanoate (n-C10:0) + 3 H+ + Malonyl CoA + 2 NADPH → CO2 + CoA + Dodecanoate (n-C12:0) + H2O + 2 NADP+  (cytosol)
   Genes: SMa0329
   MetaNetX MNXR99386

42. Fatty acid synthase  n C140, EC 2.3.1.85
   Dodecanoate (n-C12:0) + 3 H+ + Malonyl CoA + 2 NADPH → CO2 + CoA + H2O + 2 NADP+ + Tetradecanoate (n-C14:0)  (cytosol)
   Genes: SMa0329
   MetaNetX MNXR99390

43. Fatty acid oxidation (tetradecanoate)
   ATP + 7 CoA + 6 FAD + 6 H2O + 6 NAD+ + Tetradecanoate (n-C14:0) → 7 Acetyl-CoA + AMP + 6 FADH2 + 6 H+ + 6 NADH + Diphosphate  (cytosol)
   Genes: SMc02227 and SMc02228
   MetaNetX MNXR99245

44. Fatty acid synthase  n C160, EC 2.3.1.85
   3 H+ + Malonyl CoA + 2 NADPH + Tetradecanoate (n-C14:0) → CO2 + CoA + H2O + Hexadecanoate (n-C16:0) + 2 NADP+  (cytosol)
   Genes: SMa0329
   MetaNetX MNXR99396

45. Fatty acid oxidation (n-C16:0)
   ATP + 8 CoA + 7 FAD + 7 H2O + Hexadecanoate (n-C16:0) + 7 NAD+ → 8 Acetyl-CoA + AMP + 7 FADH2 + 7 H+ + 7 NADH + Diphosphate  (cytosol)
   Genes: SMc02227 and SMc02228
   MetaNetX MNXR99257

46. Fatty acid synthase  n C180, EC 2.3.1.85
   3 H+ + Hexadecanoate (n-C16:0) + Malonyl CoA + 2 NADPH → CO2 + CoA + H2O + 2 NADP+ + Octadecanoate (n-C18:0)  (cytosol)
   Genes: SMa0329
   MetaNetX MNXR99402

47. Fatty acid oxidation (octadecanoate)
   ATP + 9 CoA + 8 FAD + 8 H2O + 8 NAD+ + Octadecanoate (n-C18:0) → 9 Acetyl-CoA + AMP + 8 FADH2 + 8 H+ + 8 NADH + Diphosphate  (cytosol)
   Genes: SMc02227 and SMc02228
   MetaNetX MNXR99259

48. Fatty acid synthase  n C181
   4 H+ + Hexadecanoate (n-C16:0) + Malonyl CoA + 3 NADPH + O2 → CO2 + CoA + 3 H2O + 3 NADP+ + Octadecenoate (n-C18:1)  (cytosol)
   Genes: SMa0329
   MetaNetX MNXR99406

49. FAO10
   ATP + 9 CoA + 7 FAD + 8 H2O + 8 NAD+ + Octadecenoate (n-C18:1) → 9 Acetyl-CoA + AMP + 7 FADH2 + 8 H+ + 8 NADH + Diphosphate  (cytosol)
   Genes: SMc02227 and SMc02228
   MetaNetX MNXR99246

50. Fatty acid synthase  n C161
   4 H+ + Malonyl CoA + 3 NADPH + O2 + Tetradecanoate (n-C14:0) → CO2 + CoA + 3 H2O + Hexadecenoate (n-C16:1) + 3 NADP+  (cytosol)
   Genes: SMa0329
   MetaNetX MNXR99400

51. FAO11
   ATP + 8 CoA + 6 FAD + 7 H2O + Hexadecenoate (n-C16:1) + 7 NAD+ → 8 Acetyl-CoA + AMP + 6 FADH2 + 7 H+ + 7 NADH + Diphosphate  (cytosol)
   Genes: SMc02227 and SMc02228
   MetaNetX MNXR99247

52. Acyl CoA dehydrogenase  heptanoyl CoA
   FAD + Heptanoyl-COA + 2 H+ ⇌ FADH2 + Hep 2 enoyl CoA  (cytosol)

53. 3 hydroxyacyl CoA dehydratase  3 hydroxyheptanoyl CoA
   H2O + Hep 2 enoyl CoA ⇌ 3 Hydroxyheptanoyl CoA  (cytosol)
   Genes: SMc01153

54. 3 hydroxyacyl CoA dehydrogenase   3 oxoheptaryl CoA
   3 Hydroxyheptanoyl CoA + NAD+ → 3 oxoheptanoyl CoA + H+ + NADH  (cytosol)
   Genes: SMa1452

55. Acetyl CoA C acyltransferase  3 oxoheptaryl CoA
   3 oxoheptanoyl CoA + CoA → Acetyl-CoA + Pentanoyl-CoA  (cytosol)
   Genes: SMa1450

56. Fatty acid CoA thioesterase  pentanoate
   H2O + Pentanoyl-CoA → CoA + H+ + Pentanoate  (cytosol)
   Genes: SMc03805

57. Fatty acid  CoA ligase  pentanoate
   ATP + CoA + Pentanoate → AMP + Diphosphate + Pentanoyl-CoA  (cytosol)

58. Fatty acid CoA thioesterase  heptanoate
   H2O + Heptanoyl-COA → CoA + H+ + Heptanoate  (cytosol)
   Genes: SMc03805

59. Acyl-CoA synthetase (7:0)
   ATP + CoA + Heptanoate → AMP + Heptanoyl-COA + Diphosphate  (cytosol)

60. Fatty acid CoA thioesterase  nonanoate
   H2O + Nonanoyl CoA → CoA + H+ + Nonanoate  (cytosol)
   Genes: SMc03805

61. Fatty acid  CoA ligase  nonanoic acid
   ATP + CoA + Nonanoate → AMP + Nonanoyl CoA + Diphosphate  (cytosol)

62. Fatty acid  CoA ligase  Phenyl decanoate transport via vectoral Co A coupling
   ATP [cytosol] + CoA [cytosol] + H+ [periplasm] + 10 Phenyldecanoic acid [periplasm] → AMP [cytosol] + H+ [cytosol] + Phenyl Decanoyl CoA Phe C100CoA [cytosol] + Diphosphate [cytosol]
   Genes: SMc00741

63. Acyl CoA dehydrogenase  Phenyldecanoyl CoA
   FAD + Phenyl Decanoyl CoA Phe C100CoA + 2 H+ ⇌ FADH2 + Phenyl deca 2 enoyl CoA  (cytosol)
   Genes: SMc02229

64. 3 hydroxyacyl CoA dehydratase  3 hydroxyphenyldecanoyl CoA
   H2O + Phenyl deca 2 enoyl CoA ⇌ 3 Hydroxyphenyldecanoyl CoA  (cytosol)
   Genes: SMc01153

65. 3 hydroxyacyl CoA dehydrogenase  3 oxophenydecanoyl CoA
   3 Hydroxyphenyldecanoyl CoA + NAD+ → 3 Oxophenyldecanoyl CoA + H+ + NADH  (cytosol)

66. Acetyl CoA C acyltransferase  3 oxophenyldecanoyl CoA
   3 Oxophenyldecanoyl CoA + CoA → Acetyl-CoA + Phenyl Octanoyl CoA Phe C80CoA  (cytosol)

67. Acyl CoA dehydrogenase  Phenyloctanoyl CoA
   FAD + Phenyl Octanoyl CoA Phe C80CoA + 2 H+ ⇌ FADH2 + Phenyl octa 2 enoyl CoA  (cytosol)
   Genes: SMc02229

68. 3 hydroxyacyl CoA dehydratase  3 hydroxyphenyloctanoyl CoA
   H2O + Phenyl octa 2 enoyl CoA ⇌ 3 Hydroxyphenyloctanoyl CoA  (cytosol)
   Genes: SMc01153

69. 3 hydroxyacyl CoA dehydrogenase  3 oxophenyoctanoyl CoA
   3 Hydroxyphenyloctanoyl CoA + NAD+ → 3 Oxophenyloctanoyl CoA + H+ + NADH  (cytosol)

70. Acetyl CoA C acyltransferase  3 oxophenyloctanoyl CoA
   3 Oxophenyloctanoyl CoA + CoA → Acetyl-CoA + Phenyl Hexanoyl CoA Phe C160CoA  (cytosol)

71. Acyl CoA dehydrogenase  Phenylhexanoyl CoA
   FAD + Phenyl Hexanoyl CoA Phe C160CoA + 2 H+ ⇌ FADH2 + Phenyl hexa 2 enoyl CoA  (cytosol)
   Genes: SMc02229

72. 3 hydroxyacyl CoA dehydratase  3 hydroxyphenylhexanoyl CoA
   H2O + Phenyl hexa 2 enoyl CoA ⇌ 3 Hydroxyphenylhexanoyl CoA  (cytosol)
   Genes: SMc01153

73. 3 hydroxyacyl CoA dehydrogenase  3 oxophenyhexanoyl CoA
   3 Hydroxyphenylhexanoyl CoA + NAD+ → 3 Oxophenylhexanoyl CoA + H+ + NADH  (cytosol)

74. Acetyl CoA C acyltransferase  3 oxophenylhexanoyl CoA
   3 Oxophenylhexanoyl CoA + CoA → Acetyl-CoA + 4 Phenyl butyryl CoA Phe C4CoA  (cytosol)

75. Acyl CoA dehydrogenase  Phenylbutyryl CoA
   FAD + 4 Phenyl butyryl CoA Phe C4CoA + 2 H+ ⇌ FADH2 + 4 Phenyl but 2 enoyl CoA  (cytosol)
   Genes: SMc02229

76. 3 hydroxyacyl CoA dehydratase  3 hydroxyphenylbutyryl CoA
   H2O + 4 Phenyl but 2 enoyl CoA ⇌ 3 Hydroxyphenylbutanoyl CoA  (cytosol)
   Genes: SMc01153

77. 3 hydroxyacyl CoA dehydrogenase  3 oxophenybutyryl CoA
   3 Hydroxyphenylbutanoyl CoA + NAD+ → 3 Oxophenylbutanoyl CoA + H+ + NADH  (cytosol)

78. Acetyl CoA C acyltransferase  3 oxophenylbutyryl CoA
   3 Oxophenylbutanoyl CoA + CoA → Acetyl-CoA + Phenylacetyl-CoA  (cytosol)

79. Fatty acid  CoA ligase  Phenyl pentanoate transport via vectoral Co A coupling
   ATP [cytosol] + CoA [cytosol] + H+ [periplasm] + 5 phenylvaleric acid [periplasm] → AMP [cytosol] + H+ [cytosol] + Diphosphate [cytosol] + Phenyl Pentanoyl CoA Phe C50CoA [cytosol]
   Genes: SMc00741

80. Acyl CoA dehydrogenase  Phenylpentanoyl CoA
   FAD + Phenyl Pentanoyl CoA Phe C50CoA + 2 H+ ⇌ FADH2 + Phenyl pent 2 enoyl CoA  (cytosol)
   Genes: SMc02229

81. 3 hydroxyacyl CoA dehydratase  3 hydroxyphenylpentanoyl CoA
   H2O + Phenyl pent 2 enoyl CoA ⇌ 3 Hydroxyphenylpentanoyl CoA  (cytosol)
   Genes: SMc01153

82. 3 hydroxyacyl CoA dehydrogenase  3 oxophenypentanoyl CoA
   3 Hydroxyphenylpentanoyl CoA + NAD+ → 3 Oxophenylpentanoyl CoA + H+ + NADH  (cytosol)

83. Acetyl CoA C acyltransferase  3 oxophenylpentaoyl CoA
   3 Oxophenylpentanoyl CoA + CoA → Acetyl-CoA + 3 Phenyl propionyl CoA Phe C30 CoA  (cytosol)

84. Acyl CoA dehydrogenase  Phenylpropionyl CoA
   FAD + 3 Phenyl propionyl CoA Phe C30 CoA + 2 H+ ⇌ Cinnamoyl CoA + FADH2  (cytosol)
   Genes: SMc02229

85. Cinnamoyl CoA Hydrolase
   Cinnamoyl CoA + H2O → Trans-Cinnamate + CoA + H+  (cytosol)

86. Fatty acid  CoA ligase  Phenyl hexanoate transport via vectoral Co A coupling
   ATP [cytosol] + CoA [cytosol] + H+ [periplasm] + 6 Phenylhexanoic acid [periplasm] → AMP [cytosol] + H+ [cytosol] + Phenyl Hexanoyl CoA Phe C160CoA [cytosol] + Diphosphate [cytosol]
   Genes: SMc00741

87. Fatty acid  CoA ligase  Phenyl heptanoate transport via vectoral Co A coupling
   ATP [cytosol] + CoA [cytosol] + H+ [periplasm] + 7 Phenylheptanoic acid [periplasm] → AMP [cytosol] + H+ [cytosol] + Phenyl Heptanoyl CoA Phe C70CoA [cytosol] + Diphosphate [cytosol]
   Genes: SMc00741

88. Acyl CoA dehydrogenase  Phenylheptanoyl CoA
   FAD + Phenyl Heptanoyl CoA Phe C70CoA + 2 H+ ⇌ FADH2 + Phenyl hepta 2 enoyl CoA  (cytosol)
   Genes: SMc02229

89. 3 hydroxyacyl CoA dehydratase  3 hydroxyphenylheptanoyl CoA
   H2O + Phenyl hepta 2 enoyl CoA ⇌ 3 Hydroxyphenylheptanoyl CoA  (cytosol)
   Genes: SMc01153

90. 3 hydroxyacyl CoA dehydrogenase  3 oxophenyheptanoyl CoA
   3 Hydroxyphenylheptanoyl CoA + NAD+ → 3 Oxophenylheptanoyl CoA + H+ + NADH  (cytosol)

91. Acetyl CoA C acyltransferase  3 oxophenylheptanoyl CoA
   3 Oxophenylheptanoyl CoA + CoA → Acetyl-CoA + Phenyl Pentanoyl CoA Phe C50CoA  (cytosol)

92. Fatty acid  CoA ligase  Phenyl octanoate transport via vectoral Co A coupling
   ATP [cytosol] + CoA [cytosol] + H+ [periplasm] + 8 Phenyloctanoic acid [periplasm] → AMP [cytosol] + H+ [cytosol] + Phenyl Octanoyl CoA Phe C80CoA [cytosol] + Diphosphate [cytosol]
   Genes: SMc00741

93. Fatty acid  CoA ligase  Phenyl nonanoate transport via vectoral Co A coupling
   ATP [cytosol] + CoA [cytosol] + H+ [periplasm] + 9 Phenylnonanoic acid [periplasm] → AMP [cytosol] + H+ [cytosol] + Phenyl nonanoyl CoA Phe C90CoA [cytosol] + Diphosphate [cytosol]
   Genes: SMc00741

94. Acyl CoA dehydrogenase  Phenylnonanoyl CoA
   FAD + Phenyl nonanoyl CoA Phe C90CoA + 2 H+ ⇌ FADH2 + Phenyl nona 2 enoyl CoA  (cytosol)
   Genes: SMc02229

95. 3 hydroxyacyl CoA dehydratase  3 hydroxyphenylnonanoyl CoA
   H2O + Phenyl nona 2 enoyl CoA ⇌ 3 Hydroxyphenylnonanoyl CoA  (cytosol)
   Genes: SMc01153

96. 3 hydroxyacyl CoA dehydrogenase  3 oxophenynonanoyl CoA
   3 Hydroxyphenylnonanoyl CoA + NAD+ → 3 Oxophenylnonanoyl CoA + H+ + NADH  (cytosol)

97. Acetyl CoA C acyltransferase  3 oxophenylnonanoyl CoA
   3 Oxophenylnonanoyl CoA + CoA → Acetyl-CoA + Phenyl Heptanoyl CoA Phe C70CoA  (cytosol)

98. Fatty acid  CoA ligase  6 acetylthiohexanoate transport via vectoral Co A coupling
   6 acetylthiohexanoic acid [periplasm] + ATP [cytosol] + CoA [cytosol] + H+ [periplasm] → 6 Acetylthiohexanoyl CoA [cytosol] + AMP [cytosol] + H+ [cytosol] + Diphosphate [cytosol]
   Genes: SMc00741

99. Acyl CoA dehydrogenase  6 acetylthiohexanoyl CoA
   6 Acetylthiohexanoyl CoA + FAD + 2 H+ ⇌ 6 acetylthiohex 2 enoyl CoA + FADH2  (cytosol)

100. 3 hydroxyacyl CoA dehydratase  3 hydroxy 6 acetylthiohexanoyl CoA
   6 acetylthiohex 2 enoyl CoA + H2O ⇌ 3 Hydroxy 6 acetylthiohexanoyl CoA  (cytosol)
   Genes: SMc01153

101. 3 hydroxyacyl CoA dehydrogenase  3 oxo 6acetylthiohexanoyl CoA
   3 Hydroxy 6 acetylthiohexanoyl CoA + NAD+ → 3 Oxo 6 acetylthiohexanoyl CoA + H+ + NADH  (cytosol)
   Genes: SMa1452

102. Acetyl CoA C acyltransferase  3 oxo 6 acetylthiohexanoyl CoA
   3 Oxo 6 acetylthiohexanoyl CoA + CoA → 4 Acetylthiobutanoyl CoA + Acetyl-CoA  (cytosol)
   Genes: SMa1450

103. Acyl CoA dehydrogenase  4 acetylthiobutanoyl CoA
   4 Acetylthiobutanoyl CoA + FAD + 2 H+ ⇌ 4 acetylthiobut 2 enoyl CoA + FADH2  (cytosol)

104. 3 hydroxyacyl CoA dehydratase  3 hydroxy 4 acetylthiobutanoyl CoA
   4 acetylthiobut 2 enoyl CoA + H2O ⇌ 3 Hydroxy 4 acetylthiobutanyl CoA  (cytosol)
   Genes: SMc01153

105. 3 hydroxyacyl CoA dehydrogenase  3 oxo  11Z  octadecenyl CoA
   3 hydroxy 11Z octadecenyl CoA + NAD+ → 3 oxo 11Z octadecenyl CoA + H+ + NADH  (cytosol)
   Genes: SMa1452

106. Acetyl CoA C acyltransferase  cis hexadec 9 enoyl CoA
   3 oxo 11Z octadecenyl CoA + CoA → Acetyl-CoA + Hexadecenoyl-CoA (n-C16:1CoA)  (cytosol)
   Genes: SMa1450

107. 3 hydroxyacyl CoA dehydrogenase  3 oxo  9Z  hexadecenyl CoA
   S 3 hydroxy 9Z hexadecenyl CoA + NAD+ → 3 oxo 9Z hexadecenyl CoA + H+ + NADH  (cytosol)
   Genes: SMa1452

108. Acetyl CoA C acyltransferase  cis tetradec 7 enoyl CoA
   3 oxo 9Z hexadecenyl CoA + CoA → Acetyl-CoA + Tetradecenoyl-CoA (n-C14:1CoA)  (cytosol)
   Genes: SMa1450

109. 3 hydroxyacyl CoA dehydrogenase  3 oxo  7Z  tetradecenyl CoA
   S 3 hydroxy 7Z tetradecenyl CoA + NAD+ → 3 oxo 7Z tetradecenyl CoA + H+ + NADH  (cytosol)
   Genes: SMa1452

110. Acetyl CoA C acyltransferase  cis dodedec 5 enoyl CoA  C121d5
   3 oxo 7Z tetradecenyl CoA + CoA → Acetyl-CoA + Cis dodedec 5 enoyl CoA  (cytosol)
   Genes: SMa1450

111. 3 hydroxyacyl CoA dehydrogenase  3 oxo  5Z  dodedecenyl CoA
   S 3 hydroxy 5Z dodedecenyl CoA + NAD+ → 3 oxo 5Z dodedecenyl CoA + H+ + NADH  (cytosol)
   Genes: SMa1452

112. Acetyl CoA C acyltransferase  cis dec 3 enoyl CoA  C101d3
   3 oxo 5Z dodedecenyl CoA + CoA → Acetyl-CoA + 1-decanoyl-CoA  (cytosol)
   Genes: SMa1450

113. Decenyl coa cis trans isomerization  cis dec 3 enoyl CoA
   1-decanoyl-CoA → Trans-Dec-2-enoyl-CoA + H+  (cytosol)

114. 3 hydroxyacyl CoA dehydrogenase  3 oxo  9Z  octadecenyl CoA
   S 3 hydroxy 9Z octadecenyl CoA + NAD+ → 3 oxo 9Z octadecenyl CoA + H+ + NADH  (cytosol)
   Genes: SMa1452

115. Acetyl CoA C acyltransferase  cis hexadec 7 enoyl CoA
   3 oxo 9Z octadecenyl CoA + CoA → Acetyl-CoA + Cis hexadec 7 enoyl CoA  (cytosol)
   Genes: SMa1450

116. 3 hydroxyacyl CoA dehydrogenase  3 oxo  7Z  hexadecenyl CoA
   S 3 hydroxy 7Z hexadecenyl CoA + NAD+ → 3 oxo 7Z hexadecenyl CoA + H+ + NADH  (cytosol)
   Genes: SMa1452

117. Acetyl CoA C acyltransferase  cis tetradec 5 enoyl CoA
   3 oxo 7Z hexadecenyl CoA + CoA → Acetyl-CoA + Cis tetradec 5 enoyl CoATetradecenoyl CoA n C141d5CoA  (cytosol)
   Genes: SMa1450

118. 3 hydroxyacyl CoA dehydrogenase  3 oxo  5Z  tetradecenyl CoA
   3-hydroxy-(5Z)-dodecenoyl-CoA + NAD+ → 3 oxo 5Z tetradecenyl CoA + H+ + NADH  (cytosol)
   Genes: SMa1452

119. Acetyl CoA C acyltransferase  cis dodedec 3 enoyl CoA  C121d3
   3 oxo 5Z tetradecenyl CoA + CoA → Acetyl-CoA + Cis dodedec 3 enoyl CoAdodedecenoyl CoA n C121d3CoA  (cytosol)
   Genes: SMa1450

120. Dodecenyl coa cis trans isomerization  cis dodec 3 enoyl CoA
   Cis dodedec 3 enoyl CoAdodedecenoyl CoA n C121d3CoA → Trans-Dodec-2-enoyl-CoA  (cytosol)

121. 3 hydroxyacyl CoA dehydrogenase  3 oxo  6Z  octadecenyl CoA
   S 3 hydroxy 6Z octadecenyl CoA + NAD+ → 3 oxo 6Z octadecenyl CoA + H+ + NADH  (cytosol)
   Genes: SMa1452

122. Acetyl CoA C acyltransferase  cis hexadec 4 enoyl CoA
   3 oxo 6Z octadecenyl CoA + CoA → Acetyl-CoA + Cis hexadec 4 enoyl CoA  (cytosol)
   Genes: SMa1450

123. 3 hydroxyacyl CoA dehydrogenase  3 oxo  4Z  hexadecenyl CoA
   S 3 hydroxy 4Z hexadecenyl CoA + NAD+ → 3 oxo 4Z hexadecenyl CoA + H+ + NADH  (cytosol)
   Genes: SMa1452

124. Acetyl CoA C acyltransferase  cis tetradec 2 enoyl CoA
   3 oxo 4Z hexadecenyl CoA + CoA → Acetyl-CoA + Cis tetradec 2 enoyl CoATetradecenoyl CoA n C141 2Z CoA  (cytosol)
   Genes: SMa1450

125. Cis trans enoyl CoA isomerase  cis tetradec 2 enoyl CoA
   Cis tetradec 2 enoyl CoATetradecenoyl CoA n C141 2Z CoA ⇌ Trans-Tetradec-2-enoyl-CoA  (cytosol)

126. 3 hydroxyacyl CoA dehydrogenase  3 oxo  9Z 12Z  octadec dienyl CoA
   S 3 hydroxy 9Z 12Z octadecedienyl CoA + NAD+ → 3 oxo 9Z 12Z octadec dienyl CoA + H+ + NADH  (cytosol)
   Genes: SMa1452

127. Acetyl CoA C acyltransferase  cis cis hexadec 7 10 dienoyl CoA
   3 oxo 9Z 12Z octadec dienyl CoA + CoA → Acetyl-CoA + Cis cis hexadec 7 10 dienoyl CoA  (cytosol)
   Genes: SMa1450

128. 3 hydroxyacyl CoA dehydrogenase  3 oxo  7Z 10Z  hexadec dienyl CoA
   3-hydroxy-(7Z,10Z)-hexadecadienoyl-CoA + NAD+ → 3-oxo-(7Z,10Z)-hexadecadienoyl-CoA + H+ + NADH  (cytosol)
   Genes: SMa1452

129. Acetyl CoA C acyltransferase  cis cis tetradec 5 8 dienoyl CoA
   3-oxo-(7Z,10Z)-hexadecadienoyl-CoA + CoA → Acetyl-CoA + Cis cis tetradec 5 8 dienoyl CoA  (cytosol)
   Genes: SMa1450

130. 3 hydroxyacyl CoA dehydrogenase  3 oxo  5Z 8Z  tetradec dienyl CoA
   S 3 hydroxy 5Z 8Z tetradecedienyl CoA + NAD+ → 3 oxo 5Z 8Z tetradec dienyl CoA + H+ + NADH  (cytosol)
   Genes: SMa1452

131. Acetyl CoA C acyltransferase  cis cis dodedec 3 6 dienoyl CoA
   3 oxo 5Z 8Z tetradec dienyl CoA + CoA → Acetyl-CoA + Cis cis dodedec 3 6 dienoyl CoA  (cytosol)
   Genes: SMa1450

132. Cis trans isomerization  cis trans isomerization  3Z 6Z dodec dienoyl CoA
   Cis cis dodedec 3 6 dienoyl CoA → Trans cis dodedec 2 6 dienoyl CoA  (cytosol)

133. 3 hydroxyacyl CoA dehydrogenase  3 oxo  6Z  dodedecenyl CoA
   S 3 hydroxy 6Z dodedecenyl CoA + NAD+ → 3 oxo 6Z dodedecenyl CoA + H+ + NADH  (cytosol)
   Genes: SMa1452

134. Acetyl CoA C acyltransferase  4 cis decenoyl CoA
   3 oxo 6Z dodedecenyl CoA + CoA → Acetyl-CoA + 4 cis decenoyl CoA  (cytosol)
   Genes: SMa1450

135. 3 hydroxyacyl CoA dehydrogenase  3 oxo  4Z  decenyl CoA
   3 Hydroxy 4Z decenoyl CoA + NAD+ → 3 oxo 4Z decenoyl CoA + H+ + NADH  (cytosol)
   Genes: SMa1452

136. Malonyl-CoA Decarboxylase cytoplasmic, EC 4.1.1.9
   H+ + Malonyl CoA → Acetyl-CoA + CO2  (cytosol)
   Genes: SMa0151
   Rhea 18781, 18782; KEGG R00233; MetaNetX MNXR101412

137. PLIPA1E160, EC 3.1.1.32
   H2O + Phosphatidylethanolamine (dihexadecanoyl, n-C16:0) → 2-Acyl-sn-glycero-3-phosphoethanolamine (n-C16:0) + H+ + Hexadecanoate (n-C16:0)  (cytosol)
   MetaNetX MNXR102977

138. PLIPA1E180, EC 3.1.1.32
   H2O + Phosphatidylethanolamine (dioctadecanoyl, n-C18:0) → 2-Acyl-sn-glycero-3-phosphoethanolamine (n-C18:0) + H+ + Octadecanoate (n-C18:0)  (cytosol)
   MetaNetX MNXR102979